A KEGG organism pathway
Organism: Salmonella enterica subsp. enterica serovar Typhimurium ST4/74 (Prokaryotes > Bacteria > Enterobacteria > Salmonella)
Genes are placed on KEGG's reference pathway by orthology. The organism may not use every step.

Reaction sequence 1
1. UDP-N-acetyl-alpha-D-glucosamine => UDP-3-O-(3-hydroxytetradecanoyl)-N-acetylglucosamine. (3R)-3-Hydroxytetradecanoyl-[acyl-carrier protein] + UDP-N-acetyl-alpha-D-glucosamine <=> Acyl-carrier protein + UDP-3-O-(3-hydroxytetradecanoyl)-N-acetylglucosamine (R04567, EC 2.3.1.129). Catalysed by UDP-N-acetylglucosamine acyltransferase: lpxA (STM474_0237).
2. UDP-3-O-(3-hydroxytetradecanoyl)-N-acetylglucosamine => UDP-3-O-(3-hydroxytetradecanoyl)-D-glucosamine. UDP-3-O-(3-hydroxytetradecanoyl)-N-acetylglucosamine + H2O <=> UDP-3-O-(3-hydroxytetradecanoyl)-D-glucosamine + Acetate (R04587, EC 3.5.1.108). Catalysed by UDP-3-O-[3-hydroxymyristoyl] N-acetylglucosamine deacetylase: lpxc (STM474_0140).
3. UDP-3-O-(3-hydroxytetradecanoyl)-D-glucosamine => UDP-2,3-bis(3-hydroxytetradecanoyl)glucosamine. UDP-3-O-(3-hydroxytetradecanoyl)-D-glucosamine + (3R)-3-Hydroxytetradecanoyl-[acyl-carrier protein] <=> UDP-2,3-bis(3-hydroxytetradecanoyl)glucosamine + Acyl-carrier protein (R04550, EC 2.3.1.191). Catalysed by UDP-3-O-[3-hydroxymyristoyl] glucosamine N-acyltransferase: lpxd (STM474_0235).
4. UDP-2,3-bis(3-hydroxytetradecanoyl)glucosamine => Lipid X. UDP-2,3-bis(3-hydroxytetradecanoyl)glucosamine + H2O <=> UMP + Lipid X (R04549, EC 3.6.1.54). Catalysed by UDP-2,3-diacylglucosamine hydrolase: lpxH (STM474_0556).
5. UDP-2,3-bis(3-hydroxytetradecanoyl)glucosamine + Lipid X => Lipid A disaccharide. UDP-2,3-bis(3-hydroxytetradecanoyl)glucosamine + Lipid X <=> UDP + Lipid A disaccharide (R04606, EC 2.4.1.182). Catalysed by lipid-A-disaccharide synthase: lpxB (STM474_0238).
6. Lipid A disaccharide => 2,3,2'3'-Tetrakis(3-hydroxytetradecanoyl)-D-glucosaminyl-1,6-beta-D-glucosamine 1,4'-bisphosphate. ATP + Lipid A disaccharide <=> ADP + 2,3,2'3'-Tetrakis(3-hydroxytetradecanoyl)-D-glucosaminyl-1,6-beta-D-glucosamine 1,4'-bisphosphate (R04657, EC 2.7.1.130). Catalysed by tetraacyldisaccharide 4'-kinase: lpxK (STM474_0971).
7. 2,3,2'3'-Tetrakis(3-hydroxytetradecanoyl)-D-glucosaminyl-1,6-beta-D-glucosamine 1,4'-bisphosphate => 3-Deoxy-D-manno-octulosonyl-lipid IV(A). 2,3,2'3'-Tetrakis(3-hydroxytetradecanoyl)-D-glucosaminyl-1,6-beta-D-glucosamine 1,4'-bisphosphate + CMP-3-deoxy-D-manno-octulosonate <=> 3-Deoxy-D-manno-octulosonyl-lipid IV(A) + CMP (R04658, EC 2.4.99.12). Catalysed by 3-deoxy-D-manno-octulosonic-acid transferase: kdtA (STM474_3897).
8. 3-Deoxy-D-manno-octulosonyl-lipid IV(A) => KDO2-lipid IVA. 3-Deoxy-D-manno-octulosonyl-lipid IV(A) + CMP-3-deoxy-D-manno-octulosonate <=> KDO2-lipid IVA + CMP (R05074, EC 2.4.99.13). Catalysed by 3-deoxy-D-manno-octulosonic-acid transferase: kdtA.
9. KDO2-lipid IVA => Lauroyl-KDO2-lipid IV(A). Dodecanoyl-[acyl-carrier protein] + KDO2-lipid IVA <=> Lauroyl-KDO2-lipid IV(A) + Acyl-carrier protein (R05146, EC 2.3.1.241). Catalysed by Kdo2-lipid IVA lauroyltransferase/acyltransferase: htrB (STM474_1150).
10. Lauroyl-KDO2-lipid IV(A) => KDO2-lipid A. Tetradecanoyl-[acp] + Lauroyl-KDO2-lipid IV(A) <=> KDO2-lipid A + Acyl-carrier protein (R05075, EC 2.3.1.243). Catalysed by lauroyl-Kdo2-lipid IVA myristoyltransferase: msbb (STM474_1921).

Further reactions
- 1-Dephospho-KDO2-lipid A => 1-PEtN-KDO2-lipid A. Phosphatidylethanolamine + 1-Dephospho-KDO2-lipid A <=> Diacylglycerol + 1-PEtN-KDO2-lipid A (R12202, EC 2.7.8.43). Catalysed by lipid A ethanolaminephosphotransferase: yjdB (STM474_4489).
- 4'-Dephosphorylated 1-PEtN-KDO-lipid A => H. pylori KDO-lipid A. 4'-Dephosphorylated 1-PEtN-KDO-lipid A + H2O <=> H. pylori KDO-lipid A + (R)-3-(Tetradecanoyloxy)hexadecanoic acid (R12204, EC 3.1.1.-). Catalysed by lipid A 3-O-deacylase: STM474_1333.
- Undecaprenyl phosphate alpha-L-Ara4N + 2,3,2'3'-Tetrakis(3-hydroxytetradecanoyl)-D-glucosaminyl-1,6-beta-D-glucosamine 1,4'-bisphosphate => Lipid IIA. Undecaprenyl phosphate alpha-L-Ara4N + 2,3,2'3'-Tetrakis(3-hydroxytetradecanoyl)-D-glucosaminyl-1,6-beta-D-glucosamine 1,4'-bisphosphate <=> Lipid IIA + di-trans,poly-cis-Undecaprenyl phosphate (R09773, EC 2.4.2.43). Catalysed by 4-amino-4-deoxy-L-arabinose transferase: arnT (STM474_2397).
- Lipid IIA => Lipid IIB. Palmitoylphosphatidylcholine + Lipid IIA <=> 2-Acyl-sn-glycero-3-phosphocholine + Lipid IIB (R12206, EC 2.3.1.251). Catalysed by lipid IVA palmitoyltransferase: pagP (STM474_0649).
- 2,3,2'3'-Tetrakis(3-hydroxytetradecanoyl)-D-glucosaminyl-1,6-beta-D-glucosamine 1,4'-bisphosphate => Lipid IVB. Palmitoylphosphatidylcholine + 2,3,2'3'-Tetrakis(3-hydroxytetradecanoyl)-D-glucosaminyl-1,6-beta-D-glucosamine 1,4'-bisphosphate <=> 2-Acyl-sn-glycero-3-phosphocholine + Lipid IVB (R12187, EC 2.3.1.251). Catalysed by lipid IVA palmitoyltransferase: pagP.
- Lipid IVB => Deacyl-lipid IVB. Lipid IVB + H2O <=> Deacyl-lipid IVB + (R)-3-Hydroxymyristic acid (R12198, EC 3.1.1.-). Catalysed by lipid A 3-O-deacylase: STM474_2341.
- Undecaprenyl phosphate alpha-L-Ara4N + Lipid IVB => Lipid IIB. Undecaprenyl phosphate alpha-L-Ara4N + Lipid IVB <=> Lipid IIB + di-trans,poly-cis-Undecaprenyl phosphate (R12207, EC 2.4.2.43). Catalysed by 4-amino-4-deoxy-L-arabinose transferase: arnT.
- 2,3,2'3'-Tetrakis(3-hydroxytetradecanoyl)-D-glucosaminyl-1,6-beta-D-glucosamine 1,4'-bisphosphate => Deacyl-lipid IVA. 2,3,2'3'-Tetrakis(3-hydroxytetradecanoyl)-D-glucosaminyl-1,6-beta-D-glucosamine 1,4'-bisphosphate + H2O <=> Deacyl-lipid IVA + (R)-3-Hydroxymyristic acid (R12199, EC 3.1.1.-). Catalysed by lipid A 3-O-deacylase: STM474_2341.
- Deacyl-lipid IVA => Deacyl-lipid IVB. Palmitoylphosphatidylcholine + Deacyl-lipid IVA <=> 2-Acyl-sn-glycero-3-phosphocholine + Deacyl-lipid IVB (R12200, EC 2.3.1.251). Catalysed by lipid IVA palmitoyltransferase: pagP.
- KDO2-lipid IVA => (9Z)-Hexadec-9-enoyl-KDO2-lipid IV(A). Hexadecenoyl-[acyl-carrier protein] + KDO2-lipid IVA <=> (9Z)-Hexadec-9-enoyl-KDO2-lipid IV(A) + Acyl-carrier protein (R10906, EC 2.3.1.242). Catalysed by KDO2-lipid IV(A) palmitoleoyltransferase: ddg (STM474_2501).
- (9Z)-Hexadec-9-enoyl-KDO2-lipid IV(A) => Palmitoleoyl-myristoyl-KDO2-lipid A. Tetradecanoyl-[acp] + (9Z)-Hexadec-9-enoyl-KDO2-lipid IV(A) <=> Palmitoleoyl-myristoyl-KDO2-lipid A + Acyl-carrier protein (R12197, EC 2.3.1.243). Catalysed by lauroyl-Kdo2-lipid IVA myristoyltransferase: msbb.
- Undecaprenyl phosphate alpha-L-Ara4N + KDO2-lipid A => alpha-Kdo-(2->4)-alpha-Kdo-(2->6)-[4-P-L-Ara4N]-lipid A. KDO2-lipid A + Undecaprenyl phosphate alpha-L-Ara4N <=> alpha-Kdo-(2->4)-alpha-Kdo-(2->6)-[4-P-L-Ara4N]-lipid A + di-trans,poly-cis-Undecaprenyl phosphate (R09781, EC 2.4.2.43). Catalysed by 4-amino-4-deoxy-L-arabinose transferase: arnT.
- KDO2-lipid A => KDO2-lipid A 1-diphosphate. di-trans,poly-cis-Undecaprenyl diphosphate + KDO2-lipid A <=> di-trans,poly-cis-Undecaprenyl phosphate + KDO2-lipid A 1-diphosphate (R11186, EC 2.7.4.29). Catalysed by Kdo2-lipid A phosphotransferase: yeiU (STM474_2306).
- KDO2-lipid A => PEtN-KDO2-lipid A. Phosphatidylethanolamine + KDO2-lipid A <=> 1,2-Diacyl-sn-glycerol + PEtN-KDO2-lipid A (R11204, EC 2.7.8.42). Catalysed by KDO II ethanolaminephosphotransferase: yhjW (STM474_3807).
- KDO2-lipid A => KDO2-lipid A 1-(2-aminoethyl diphosphate). Phosphatidylethanolamine + KDO2-lipid A <=> Diacylglycerol + KDO2-lipid A 1-(2-aminoethyl diphosphate) (R11555, EC 2.7.8.43). Catalysed by lipid A ethanolaminephosphotransferase: yjdB.
- KDO2-lipid A 1-(2-aminoethyl diphosphate) => KDO2-lipid A 1,4'-bis(2-aminoethyl diphosphate). Phosphatidylethanolamine + KDO2-lipid A 1-(2-aminoethyl diphosphate) <=> Diacylglycerol + KDO2-lipid A 1,4'-bis(2-aminoethyl diphosphate) (R11557, EC 2.7.8.43). Catalysed by lipid A ethanolaminephosphotransferase: yjdB.
- KDO2-lipid A => 3'-O-Deacylated KDO2-lipid A. KDO2-lipid A + H2O <=> 3'-O-Deacylated KDO2-lipid A + (R)-3-(Tetradecanoyloxy)tetradecanoic acid (R12196, EC 3.1.1.-). Catalysed by lipid A 3-O-deacylase: STM474_1333.
- KDO2-lipid A => (S)-2-Hydroxymyristate-modified lipid A. KDO2-lipid A + 2-Oxoglutarate + Oxygen <=> (S)-2-Hydroxymyristate-modified lipid A + Succinate + CO2 (R12210, EC 1.14.11.-). Catalysed by beta-hydroxylase: lpxO (STM474_4482).
- KDO2-lipid A => C16-KDO2-lipid A. Palmitoylphosphatidylcholine + KDO2-lipid A <=> 2-Acyl-sn-glycero-3-phosphocholine + C16-KDO2-lipid A (R12211, EC 2.3.1.251). Catalysed by lipid IVA palmitoyltransferase: pagP.
- Octadecanoyl-[acyl-carrier protein] + H. pylori KDO2-lipid IVA <=> Stearoyl-KDO2-lipid IVA + Acyl-carrier protein (R12193, EC 2.3.1.-). Catalysed by Kdo2-lipid IVA lauroyltransferase/acyltransferase: htrB.
- 3-Deoxy-D-manno-octulosonyl-lipid IV(A) + CMP-3-deoxy-D-manno-octulosonate <=> Di[3-deoxy-D-manno-octulosonyl]-lipid IV(A) + CMP (R06285, EC 2.4.99.13). Catalysed by 3-deoxy-D-manno-octulosonic-acid transferase: kdtA.

Other genes on the map
- rfaC (STM474_3885): ADP-heptose:LPS heptosyl transferase I [K02841; EC 2.4.99.23]
- rfaF (STM474_3884): lipopolysaccharide heptosyltransferase II [K02843; EC 2.4.99.24]
- rfaP (STM474_3894): lipopolysaccharide core biosynthetic protein [K02848; EC 2.7.1.235]
- yijP (STM474_4302): membrane protein YijP [K19353; EC 2.7.8.-]
- rfaQ (STM474_3896): lipopolysaccharide core biosynthesis protein [K02849; EC 2.4.99.25]
- yibD (STM474_3880): glycosyl transferase [K19354; EC 2.4.1.-]
- rfaY (STM474_3889): lipopolysaccharide core biosynthesis protein [K02850; EC 2.7.1.-]
- rfaZ (STM474_3888): lipopolysaccharide core biosynthesis protein [K12981; EC 2.4.99.-]
- rfaG (STM474_3895): glucosyltransferase I [K02844; EC 2.4.1.-]
- rfab (STM474_3892): Lipopolysaccharide 1,6-galactosyltransferase [K02840; EC 2.4.1.-]
- rfaK (STM474_3887): putative hexose transferase [K03280; EC 2.4.1.56]
- rfaI (STM474_3891): lipopolysaccharide-alpha-1,3-D-galactosyltransferase [K03278; EC 2.4.1.44]
- rfaJ (STM474_3890): lipopolysaccharide glucosyltransferase [K03279; EC 2.4.1.58]
- rfaL (STM474_3886): O-antigen ligase [K02847; EC 2.4.99.26]

Name of this pathway: Lipopolysaccharide biosynthesis - Salmonella enterica subsp. enterica serovar Typhimurium ST4/74
KEGG pathway seb00540
Class: Metabolism > Glycan biosynthesis and metabolism

Modules complete in this genome
- KDO2-lipid A biosynthesis, Raetz pathway, LpxL-LpxM type (M00060)
